382_genome (pavan-kumar-s/community_modelling): gluconeogenesis I
Organism: an organism or community that the file does not name
23 reactions and 18 genes.

reaction | equation | compartment | EC | gene rule | PMID
rxn00159_c0: (S)-malate:NAD+ oxidoreductase (decarboxylating) | NAD + L-Malate => CO2 + Pyruvate + NADH | cytosol | 1.1.1.38 | NODE_1_83019_81325 | -
rxn00147_c0: ATP:pyruvate,water phosphotransferase | H2O + Pyruvate + ATP => Phosphate + 3 H+ + AMP + Phosphoenolpyruvate | cytosol | 2.7.9.2 | NODE_1_275595_273247 | -
rxn00247_c0: ATP:oxaloacetate carboxy-lyase (transphosphorylating;phosphoenolpyruvate-forming) | ATP + Oxaloacetate <=> CO2 + ADP + Phosphoenolpyruvate | cytosol | 4.1.1.49 | NODE_1_2071890_2073482 | -
rxn00459_c0: 2-phospho-D-glycerate hydro-lyase (phosphoenolpyruvate-forming) | 2-Phospho-D-glycerate <=> H2O + Phosphoenolpyruvate | cytosol | 4.2.1.11 | NODE_1_1387403_1386108 | -
rxn00161_c0: (S)-Malate:NADP+ oxidoreductase(oxaloacetate-decarboxylating) | NADP + L-Malate => CO2 + Pyruvate + NADPH | cytosol | 1.1.1.40 | NODE_1_1098602_1097394 | -
rxn00248_c0: (S)-malate:NAD+ oxidoreductase | NAD + L-Malate <=> H+ + NADH + Oxaloacetate | cytosol | 1.1.1.37 | NODE_1_1920427_1919552 | -
rxn00162_c0: oxaloacetate carboxy-lyase (pyruvate-forming) | H+ + Oxaloacetate => CO2 + Pyruvate | cytosol | 1.1.1.38 | NODE_1_413075_412437 or NODE_1_83019_81325 or NODE_1_1098602_1097394 | -
rxn00549_c0: D-Fructose-1,6-bisphosphate 1-phosphohydrolase | H2O + D-fructose-1,6-bisphosphate => Phosphate + D-fructose-6-phosphate | cytosol | 3.1.3.11 | NODE_1_3116548_3115553 or NODE_1_2693546_2692593 | -
rxn00558_c0: D-glucose-6-phosphate aldose-ketose-isomerase | D-glucose-6-phosphate <=> D-fructose-6-phosphate | cytosol | 5.3.1.9 | NODE_1_2827653_2829296 | -
rxn02380_c0: beta-D-Glucose 6-phosphate ketol-isomerase | beta-D-Glucose 6-phosphate <=> D-fructose-6-phosphate | cytosol | 5.3.1.9 | NODE_1_2827653_2829296 | -
rxn00786_c0: D-fructose-1,6-bisphosphate D-glyceraldehyde-3-phosphate-lyase (glycerone-phosphate-forming) | D-fructose-1,6-bisphosphate <=> Glycerone-phosphate + Glyceraldehyde3-phosphate | cytosol | 4.1.2.13, 4.1.2.7 | NODE_1_712876_711827 | -
rxn00747_c0: D-glyceraldehyde-3-phosphate aldose-ketose-isomerase | Glyceraldehyde3-phosphate <=> Glycerone-phosphate | cytosol | 5.3.1.1 | NODE_1_2689486_2688752 | -
rxn01334_c0: Sedoheptulose 1,7-bisphosphate D-glyceraldehyde-3-phosphate-lyase | Sedoheptulose 1,7-bisphosphate <=> Glycerone-phosphate + D-Erythrose4-phosphate | cytosol | 4.1.2.13, 4.1.2.7 | NODE_1_712876_711827 | -
rxn01870_c0: D-Fructose 1-phosphate D-glyceraldehyde-3-phosphate-lyase | D-fructose-1-phosphate <=> Glycerone-phosphate + D-Glyceraldehyde | cytosol | 4.1.2.13, 4.1.2.7 | NODE_1_712876_711827 | -
rxn15116_c0: beta-D-fructose-1,6-bisphosphate D-glyceraldehyde-3-phosphate-lyase (glycerone-phosphate-forming) | 1,6-di-O-phosphonato-beta-D-fructofuranose <=> Glycerone-phosphate + Glyceraldehyde3-phosphate | cytosol | 4.1.2.13, 4.1.2.7 | NODE_1_712876_711827 | -
rxn00781_c0: D-Glyceraldehyde-3-phosphate:NAD+ oxidoreductase(phosphorylating) | Phosphate + NAD + Glyceraldehyde3-phosphate <=> H+ + NADH + 1,3-Bisphospho-D-glycerate | cytosol | 1.2.1.12 | NODE_1_347945_348916 or NODE_1_18896_17904 or NODE_1_1570296_1569283 | -
rxn01100_c0: ATP:3-phospho-D-glycerate 1-phosphotransferase | ATP + 3-Phosphoglycerate <=> ADP + 1,3-Bisphospho-D-glycerate | cytosol | 2.7.2.3 | NODE_1_1569227_1568067 | -
rxn01106_c0: 2-Phospho-D-glycerate 2,3-phosphomutase | 2-Phospho-D-glycerate <=> 3-Phosphoglycerate | cytosol | 5.4.2.12 | NODE_1_2332832_2334373 or NODE_3_5848_5141 | -
rxn01977_c0: alpha-D-Glucose 6-phosphate ketol-isomerase | D-glucose-6-phosphate <=> beta-D-Glucose 6-phosphate | cytosol | 5.3.1.9 | NODE_1_2827653_2829296 | -
rxn02936_c0: 3-Phospho-D-erythronate hydro-lyase | 3-Phospho-D-erythronate <=> H2O + Phosphoenol-4-deoxy-3-tetrulosonate | cytosol | 4.2.1.11 | NODE_1_1387403_1386108 | -
rxn15364_c0: alpha-D-Glucose 6-phosphate ketol-isomerase | 6-O-phosphonato-alpha-D-glucopyranose <=> 6-O-phosphonato-beta-D-fructofuranose | cytosol | 5.3.1.9 | NODE_1_2827653_2829296 | -
rxn15494_c0: beta-D-Fructose 1,6-bisphosphate 1-phosphohydrolase | H2O + 1,6-di-O-phosphonato-beta-D-fructofuranose => Phosphate + 6-O-phosphonato-beta-D-fructofuranose | cytosol | 3.1.3.11 | NODE_1_3116548_3115553 or NODE_1_2693546_2692593 | -
rxn33589_c0: Fructose-bisphosphatase | H2O + 1,6-di-O-phosphonato-beta-D-fructofuranose => Phosphate + D-fructose-6-phosphate | cytosol | 3.1.3.11 | NODE_1_3116548_3115553 or NODE_1_2693546_2692593 | -

Genes: NODE_1_275595_273247, NODE_1_83019_81325, NODE_1_1098602_1097394, NODE_1_413075_412437, NODE_1_2071890_2073482, NODE_1_1920427_1919552, NODE_1_1387403_1386108, NODE_1_3116548_3115553, NODE_1_2693546_2692593, NODE_1_2827653_2829296, NODE_1_2689486_2688752, NODE_1_347945_348916, NODE_1_18896_17904, NODE_1_1570296_1569283, NODE_1_712876_711827, NODE_1_1569227_1568067, NODE_1_2332832_2334373, NODE_3_5848_5141